Terpenoid backbone biosynthesis in Limosilactobacillus reuteri
Subsystem of Lactobacillus reuteri strain 601f (Tjmoutinho/Lactobacillus), a genome-scale metabolic model of Limosilactobacillus reuteri. It holds 9 reactions and 8 genes.
The model file names no subsystems; reactions are grouped by the subsystem or pathway that their identifiers have in BiGG, VMH, KEGG or MetaCyc, so a group may be only a fragment of its pathway.

reaction | equation | compartment | EC | gene rule | PMID
ATP:(R)-mevalonate 5-phosphotransferase | ATP + Mevalonic acid <-> ADP + H+ + 5-phosphomevalonate | cytosol | 2.7.1.36 | 1598_._322_._peg_._13 or 1598_._322_._peg_._1379 | -
ATP:(R)-5-phosphomevalonate phosphotransferase | ATP + H+ + 5-phosphomevalonate <-> ADP + 5-diphosphomevalonate | cytosol | 2.7.4.2 | 1598_._322_._peg_._11 | -
ATP:(R)-5-diphosphomevalonate carboxy-lyase (adding ATP; isopentenyl-diphosphate-forming) | ATP + 5-diphosphomevalonate -> ADP + Phosphate + CO2 + Isopentenyldiphosphate | cytosol | 4.1.1.33 | 1598_._322_._peg_._12 | -
Isopentenyl-diphosphate delta3-delta2-isomerase | Isopentenyldiphosphate <-> DMAPP | cytosol | 5.3.3.2 | 1598_._322_._peg_._10 | -
Dimethylallyl-diphosphate:isopentenyl-diphosphate | Isopentenyldiphosphate + DMAPP -> PPi + H+ + Geranyldiphosphate | cytosol | 2.5.1.1 | 1598_._322_._peg_._1075 | -
Geranyl-diphosphate:isopentenyl-diphosphate geranyltrans-transferase | Isopentenyldiphosphate + Geranyldiphosphate -> PPi + H+ + Farnesyldiphosphate | cytosol | 2.5.1.10 | 1598_._322_._peg_._1075 or 1598_._322_._peg_._1075 | -
Undecaprenyl diphosphate synthase | 8 Isopentenyldiphosphate + Farnesyldiphosphate <-> 8 PPi + 8 H+ + Bactoprenyl diphosphate | cytosol | 2.5.1.31 | 1598_._322_._peg_._1741 | -
(2E,6E)-farnesyl-diphosphate:isopentenyl-diphosphate farnesyltranstransferase (adding 3 isopentenyl units) | 3 Isopentenyldiphosphate + Farnesyldiphosphate -> 3 PPi + 3 H+ + all-trans-Hexaprenyl diphosphate | cytosol | 2.5.1.83 | - | -
(R)-Mevalonate:NAD+ oxidoreductase (CoA-acetylating) | 2 NAD + CoA + Mevalonic acid <-> 2 NADH + 2 H+ + HMG-CoA | cytosol | 1.1.1.88 | 1598_._322_._peg_._2011 | -

Genes: 1598_._322_._peg_._10, 1598_._322_._peg_._12, 1598_._322_._peg_._13, 1598_._322_._peg_._1379, 1598_._322_._peg_._2011, 1598_._322_._peg_._1075, 1598_._322_._peg_._11, 1598_._322_._peg_._1741